Streptomycin biosynthesis in an organism or community that the file does not name
Subsystem of bin_7_acI-B2 (celawson87/reverseEcology), a genome-scale metabolic model of an organism or community that the file does not name. It holds 6 reactions and 13 genes.
The model file names no subsystems; reactions are grouped by the subsystem or pathway that their identifiers have in BiGG, VMH, KEGG or MetaCyc, so a group may be only a fragment of its pathway.

- Glucose-1-phosphate + TTP ⇌ PPi + dTDPglucose in the cytosol. dTTP:alpha-D-glucose-1-phosphate thymidylyltransferase (EC 2.7.7.24), encoded by bin_7_acI-B2_CDS_3105.
- dTDPglucose → H2O + dTDP-4-oxo-6-deoxy-D-glucose in the cytosol. dTDPglucose 4,6-hydro-lyase (EC 4.2.1.46), encoded by bin_7_acI-B2_CDS_3098 or bin_7_acI-B2_CDS_2508 or bin_7_acI-B2_CDS_3104.
- dTDP-4-oxo-6-deoxy-D-glucose ⇌ dTDP-4-oxo-L-rhamnose in the cytosol. dTDP-4-dehydro-6-deoxy-D-glucose 3,5-epimerase (EC 5.1.3.13), encoded by bin_7_acI-B2_CDS_3102.
- NADP + dTDP-rhamnose ⇌ NADPH + H+ + dTDP-4-oxo-L-rhamnose in the cytosol. dTDP-6-deoxy-L-mannose:NADP+ 4-oxidoreductase (EC 1.1.1.133), encoded by bin_7_acI-B2_CDS_3103.
- H2O + Inositol 3-phosphate → Phosphate + H+ + L-Inositol in the cytosol. 1D-myo-Inositol 3-phosphate phosphahydrolase (EC 3.1.3.25), encoded by bin_7_acI-B2_CDS_2636 or bin_7_acI-B2_CDS_2866.
- NAD + L-Inositol ⇌ NADH + H+ + 2-Inosose in the cytosol. myo-Inositol:NAD+ 2-oxidoreductase (EC 1.1.1.18), encoded by bin_7_acI-B2_CDS_3824 or bin_7_acI-B2_CDS_3827 or bin_7_acI-B2_CDS_3341 or bin_7_acI-B2_CDS_2198 or bin_7_acI-B2_CDS_3994.